Galactose metabolism in an organism or community that the file does not name
Subsystem of MegaModel for ASV06060;seqs=263;samples=10 from 1 members (ModelSEED/MicrobiomeNotebooks), a genome-scale metabolic model of an organism or community that the file does not name. It holds 4 reactions and 5 genes.
The model file names no subsystems; reactions are grouped by the subsystem or pathway that their identifiers have in BiGG, VMH, KEGG or MetaCyc, so a group may be only a fragment of its pathway.

- D-Glucose 1-phosphate + proton + UTP <-> Diphosphate + UDPglucose in the cytosol. UTP-Glucose-1-Phosphate Uridylyltransferase (EC 2.7.7.9), encoded by BN1242_RS04190.
- Water + Raffinose -> D-Galactose + Sucrose in the cytosol. Raffinose galactohydrolase (EC 3.2.1.22), encoded by BN1242_RS06590 or BN1242_RS05505.
- D-Galactose + ATP -> D-galactopyranose 1-phosphate + ADP + proton in the cytosol. Galactokinase (EC 2.7.1.6), encoded by BN1242_RS07920.
- D-galactopyranose 1-phosphate + proton + UTP <-> UDP-D-galactose(2-) + Diphosphate in the cytosol. Galactose-1-Phosphate Uridylyltransferase (EC 2.7.7.10, 2.7.7.64), encoded by BN1242_RS07930.

Genes: BN1242_RS07920, BN1242_RS07930, BN1242_RS04190, BN1242_RS06590, BN1242_RS05505